A KEGG organism pathway
Organism: Campylobacter subantarcticus LMG 24377 (Prokaryotes > Bacteria > Campylobacterota > Campylobacter)
Projected from a reference pathway through KEGG orthologs, so not all of it need apply to this organism.

Reaction sequence 1
1) Acetyl-CoA <=> Acetyl phosphate. Acetyl-CoA + Orthophosphate <=> CoA + Acetyl phosphate (R00230, EC 2.3.1.8). Catalysed by phosphate acetyltransferase: pta (CSUB8523_0767).
2) Acetyl phosphate <=> Acetate. ATP + Acetate <=> ADP + Acetyl phosphate (R00315, EC 2.7.2.1). Catalysed by acetate kinase: ackA (CSUB8523_0768).

The pathway described above: Taurine and hypotaurine metabolism - Campylobacter subantarcticus LMG 24377
KEGG pathway csf00430
Class: Metabolism > Metabolism of other amino acids

Modules complete in this genome
* Phosphate acetyltransferase-acetate kinase pathway, acetyl-CoA => acetate (M00579)
